Pyruvate metabolism - Azoarcus sp. KH32C
KEGG pathway aza00620
Organism: Azoarcus sp. KH32C (Prokaryotes > Bacteria > Betaproteobacteria > Azoarcus)
Genes are placed on KEGG's reference pathway by orthology. The organism may not use every step.
Class: Metabolism > Carbohydrate metabolism

Pyruvate oxidation, pyruvate => acetyl-CoA (module M00307, complete in this genome):
1. Pyruvate + Thiamin diphosphate => 2-(alpha-Hydroxyethyl)thiamine diphosphate. Pyruvate + Thiamin diphosphate <=> 2-(alpha-Hydroxyethyl)thiamine diphosphate + CO2 (R00014, EC 1.2.4.1). Catalysed by pyruvate dehydrogenase E1 component subunit alpha: pdhA (AZKH_1505); pyruvate dehydrogenase E1 component subunit beta: pdhB (AZKH_1506); pyruvate dehydrogenase E1 component: aceE (AZKH_1447).
2. 2-(alpha-Hydroxyethyl)thiamine diphosphate + Enzyme N6-(lipoyl)lysine <=> [Dihydrolipoyllysine-residue acetyltransferase] S-acetyldihydrolipoyllysine + Thiamin diphosphate (R03270, EC 1.2.4.1). Catalysed by pyruvate dehydrogenase E1 component subunit alpha: pdhA; pyruvate dehydrogenase E1 component subunit beta: pdhB; pyruvate dehydrogenase E1 component: aceE.
3. [Dihydrolipoyllysine-residue acetyltransferase] S-acetyldihydrolipoyllysine <=> Acetyl-CoA + Enzyme N6-(dihydrolipoyl)lysine. Acetyl-CoA + Enzyme N6-(dihydrolipoyl)lysine <=> CoA + [Dihydrolipoyllysine-residue acetyltransferase] S-acetyldihydrolipoyllysine (R02569, EC 2.3.1.12). Catalysed by pyruvate dehydrogenase E2 component (dihydrolipoyllysine-residue acetyltransferase): aceF (AZKH_1446), pdhC (AZKH_1507), AZKH_2273, pdhC (AZKH_3813).
- Alternative to steps 1-3: Pyruvate => Acetyl-CoA. Pyruvate + CoA + NAD+ <=> Acetyl-CoA + CO2 + NADH + H+ (R00209, EC 1.2.1.104). Catalysed by pyruvate dehydrogenase E1 component subunit alpha: pdhA; pyruvate dehydrogenase E1 component subunit beta: pdhB; pyruvate dehydrogenase E1 component: aceE; dihydrolipoyl dehydrogenase: lpd (AZKH_1445), odhL_ldp (AZKH_1826); pyruvate dehydrogenase E2 component (dihydrolipoyllysine-residue acetyltransferase): aceF, pdhC, AZKH_2273. Alternatively: 2 Reduced ferredoxin + Acetyl-CoA + CO2 + 2 H+ <=> 2 Oxidized ferredoxin + Pyruvate + CoA (R01196, EC 1.2.7.11). Catalysed by 2-oxoglutarate/2-oxoacid ferredoxin oxidoreductase subunit alpha: korA (AZKH_1674), korA (AZKH_2909), korA (AZKH_p0584); 2-oxoglutarate/2-oxoacid ferredoxin oxidoreductase subunit beta: korB (AZKH_1675), korB (AZKH_2908), korB (AZKH_p0583).
4. Enzyme N6-(dihydrolipoyl)lysine <=> Enzyme N6-(lipoyl)lysine. Enzyme N6-(dihydrolipoyl)lysine + NAD+ <=> Enzyme N6-(lipoyl)lysine + NADH + H+ (R07618, EC 1.8.1.4). Catalysed by dihydrolipoyl dehydrogenase: lpd, odhL_ldp.

Phosphate acetyltransferase-acetate kinase pathway, acetyl-CoA => acetate (module M00579, complete in this genome):
1. Acetyl-CoA <=> Acetyl phosphate. Acetyl-CoA + Orthophosphate <=> CoA + Acetyl phosphate (R00230, EC 2.3.1.8). Catalysed by phosphate acetyltransferase: AZKH_3179, pta (AZKH_4210).
2. Acetyl phosphate <=> Acetate. ATP + Acetate <=> ADP + Acetyl phosphate (R00315, EC 2.7.2.1). Catalysed by acetate kinase: ackA (AZKH_4211).

Further reactions:
- (S)-Malate <=> Pyruvate + CO2. (S)-Malate + NADP+ <=> Pyruvate + CO2 + NADPH + H+ (R00216, EC 1.1.1.40). Catalysed by malate dehydrogenase (oxaloacetate-decarboxylating)(NADP+): maeB (AZKH_0633), maeB (AZKH_1278).
- Oxaloacetate <=> (S)-Malate. (S)-Malate + NAD+ <=> Oxaloacetate + NADH + H+ (R00342, EC 1.1.1.37). Catalysed by malate dehydrogenase: mdh (AZKH_1816).
- Phosphoenolpyruvate => Pyruvate. ATP + Pyruvate <=> ADP + Phosphoenolpyruvate (R00200, EC 2.7.1.40). Catalysed by pyruvate kinase: pykA (AZKH_0972), pykA (AZKH_2719), pykA (AZKH_3398).
- Acetyl phosphate => Acetate. Acetyl phosphate + H2O <=> Acetate + Orthophosphate (R00317, EC 3.6.1.7). Catalysed by acylphosphatase: AZKH_1288.
- Acetate <=> Acetyl adenylate. ATP + Acetate <=> Diphosphate + Acetyl adenylate (R00316, EC 6.2.1.1). Catalysed by acetyl-CoA synthetase: acsB (AZKH_0568), acsB (AZKH_0851), ascB (AZKH_1504), acsB (AZKH_1719).
- Acetyl adenylate <=> Acetyl-CoA. Acetyl adenylate + CoA <=> AMP + Acetyl-CoA (R00236, EC 6.2.1.1). Catalysed by acetyl-CoA synthetase: acsB, ascB.
- Pyruvate => Oxaloacetate. ATP + Pyruvate + HCO3- <=> ADP + Orthophosphate + Oxaloacetate (R00344, EC 6.4.1.1). Catalysed by pyruvate carboxylase: AZKH_p0179, AZKH_p0651.
- Acetate <=> Acetyl-CoA. Succinyl-CoA + Acetate <=> Acetyl-CoA + Succinate (R10343, EC 2.8.3.18). Catalysed by succinyl-CoA:acetate CoA-transferase: cat1 (AZKH_4172).
- Acetyl-CoA => Malonyl-CoA. ATP + Acetyl-CoA + HCO3- <=> ADP + Orthophosphate + Malonyl-CoA (R00742, EC 6.4.1.2). Catalysed by acetyl-CoA carboxylase, biotin carboxylase subunit: accC (AZKH_3747); acetyl-CoA carboxylase carboxyl transferase subunit alpha: accA (AZKH_3688); acetyl-CoA carboxylase carboxyl transferase subunit beta: accD (AZKH_3106); acetyl-CoA carboxylase biotin carboxyl carrier protein: accB (AZKH_3746).
- Acetyl-CoA <=> Acetate. Acetyl-CoA + Propanoate <=> Acetate + Propanoyl-CoA (R00928, EC 2.8.3.1). Catalysed by propionate CoA-transferase: AZKH_2020, AZKH_p0529.
- (R)-Lactate => Pyruvate. (R)-Lactate + 2 Ferricytochrome c <=> Pyruvate + 2 Ferrocytochrome c + 2 H+ (R00197, EC 1.1.2.4). Catalysed by D-lactate dehydrogenase (cytochrome): dldH (AZKH_4018).
- Phosphoenolpyruvate => Pyruvate. Nucleoside triphosphate + Pyruvate <=> NDP + Phosphoenolpyruvate (R02320, EC 2.7.1.40). Catalysed by pyruvate kinase: pykA.
- (S)-Malate <=> Fumarate. (S)-Malate <=> Fumarate + H2O (R01082, EC 4.2.1.2). Catalysed by fumarate hydratase, class I: fumA (AZKH_1718); fumarate hydratase, class II: fumC (AZKH_4118).
- Fumarate => Succinate. Quinone + Succinate <=> Hydroquinone + Fumarate (R02164, EC 1.3.5.1). Catalysed by succinate dehydrogenase flavoprotein subunit: frdA (AZKH_0529); succinate dehydrogenase iron-sulfur subunit: frdB (AZKH_0530); succinate dehydrogenase subunit C: frdC (AZKH_0531).
- Acetaldehyde <=> Acetate. Acetaldehyde + NAD+ + H2O <=> Acetate + NADH + H+ (R00710, EC 1.2.1.3). Catalysed by aldehyde dehydrogenase (NAD+): aldH (AZKH_2534), betB (AZKH_3333).
- Acetaldehyde <=> Acetate. Acetaldehyde + NADP+ + H2O <=> Acetate + NADPH + H+ (R00711, EC 1.2.1.-). Catalysed by aldehyde dehydrogenase: dhaL (AZKH_1603), AZKH_1960.
- Ethanol <=> Acetaldehyde. Ethanol + NAD+ <=> Acetaldehyde + NADH + H+ (R00754, EC 1.1.1.1). Catalysed by alcohol dehydrogenase, propanol-preferring: adhA (AZKH_3406).
- (R)-S-Lactoylglutathione => (R)-Lactate. (R)-S-Lactoylglutathione + H2O <=> Glutathione + (R)-Lactate (R01736, EC 3.1.2.6). Catalysed by hydroxyacylglutathione hydrolase: gloB (AZKH_2433), AZKH_4481.
- (R)-Lactaldehyde <=> Methylglyoxal. (R)-Lactaldehyde + NAD+ <=> Methylglyoxal + NADH + H+ (R02527, EC 1.1.1.79). Catalysed by glyoxylate/hydroxypyruvate reductase: AZKH_2532, AZKH_2537.
- Methylglyoxal => Pyruvate. Methylglyoxal + NAD+ + H2O <=> Pyruvate + NADH + H+ (R00203, EC 1.2.1.22). Catalysed by lactaldehyde dehydrogenase / glycolaldehyde dehydrogenase: AZKH_p0286.
- (S)-Lactaldehyde => (S)-Lactate. (S)-Lactaldehyde + NAD+ + H2O <=> (S)-Lactate + NADH + H+ (R01446, EC 1.2.1.22). Catalysed by lactaldehyde dehydrogenase / glycolaldehyde dehydrogenase: AZKH_p0286.
- (R)-S-Lactoylglutathione <=> Methylglyoxal. (R)-S-Lactoylglutathione <=> Glutathione + Methylglyoxal (R02530, EC 4.4.1.5). Catalysed by lactoylglutathione lyase: gloA (AZKH_3565), gloA (AZKH_4052).
- Ethanol <=> Acetaldehyde. Ethanol + 2 Ferricytochrome c <=> 2 Ferrocytochrome c + Acetaldehyde + 2 H+ (R05198, EC 1.1.2.8). Catalysed by alcohol dehydrogenase (cytochrome c): AZKH_1557, exaA (AZKH_3818), AZKH_p0287.

Compounds on the reference map, across all species:
Pyruvate; Acetyl-CoA; Acetate; Oxaloacetate; Succinate; Formate; Thiamin diphosphate; Phosphoenolpyruvate; Malonyl-CoA; Acetaldehyde; Fumarate; (S)-Malate; (S)-Lactate; Acetyl phosphate; (R)-Lactate; Acetoacetyl-CoA; (S)-Lactaldehyde; Ethanol; Methylglyoxal; (R)-Lactaldehyde; (R)-2-Hydroxybutane-1,2,4-tricarboxylate; (R)-2-Ethylmalate; alpha-Isopropylmalate; Acetylenedicarboxylate; (R)-S-Lactoylglutathione; 2-Hydroxyethylenedicarboxylate; 2-(alpha-Hydroxyethyl)thiamine diphosphate; Acetyl adenylate; 2-Propylmalate; Enzyme N6-(lipoyl)lysine; Enzyme N6-(dihydrolipoyl)lysine; [Dihydrolipoyllysine-residue acetyltransferase] S-acetyldihydrolipoyllysine

Modules complete in this genome:
- Phosphate acetyltransferase-acetate kinase pathway, acetyl-CoA => acetate (M00579)
- CAM (Crassulacean acid metabolism), dark (M00168)
- Pyruvate oxidation, pyruvate => acetyl-CoA (M00307)

Related pathways:
- Glycolysis / Gluconeogenesis; Citrate cycle (TCA cycle); Fatty acid biosynthesis; Alanine, aspartate and glutamate metabolism; Glycine, serine and threonine metabolism; Valine, leucine and isoleucine biosynthesis; Lysine biosynthesis; Glyoxylate and dicarboxylate metabolism; Propanoate metabolism; Butanoate metabolism; Nicotinate and nicotinamide metabolism
